Allomuricauda_algicola (AuReMe/HoloInteract): 5-methoxy-6-methylbenzimidazolyl adenosylcobamide biosynthesis from adenosylcobinamide-GDP
Organism: Flagellimonas algicola
3 reactions and 3 genes.

1. nicotinate-nucleotide--dimethylbenzimidazole phosphoribosyltransferase
   β-nicotinate D-ribonucleotide + 5-methoxy-6-methylbenzimidazole => 5-methoxy-6-methylbenzimidazole ribotide phosphate + nicotinate + H+  (cytosol)
   Genes: FGG15_RS04925

2. adenosylcobinamide-GDP ribazoletransferase
   adenosylcobinamide-GDP + 5-methoxy-6-methylbenzimidazole ribotide phosphate => Coα-[α-(5-methoxy-6-methylbenzimidazolyl)]-Coβ-adenosylcobamide 5'-phosphate + GMP + H+  (cytosol)
   Genes: FGG15_RS04930

3. alpha-ribazole phosphatase
   Coα-[α-(5-methoxy-6-methylbenzimidazolyl)]-Coβ-adenosylcobamide 5'-phosphate + H2O => Coα-[α-(5-methoxy-6-methyl-benzimidazolyl)]-Coβ-adenosylcobamide + phosphate  (cytosol)
   Genes: FGG15_RS04935

Genes: FGG15_RS04925, FGG15_RS04930, FGG15_RS04935